UDP-N-acetyl-D-glucosamine biosynthesis II in an organism that the file does not name
Subsystem of halo_metacyc_kegg (Halo-GEM), a genome-scale metabolic model of an organism that the file does not name. It holds 4 reactions and 5 genes.

1. glucokinase;D-glucopyranose 6-kinase;hexokinase;ATP:D-glucose 6-phosphotransferase;alpha-D-glucopyranose 6-kinase (GLUCOKIN-RXN), EC 2.7.1.1, 2.7.1.2
   ATP + D-Glucose → ADP + D-glucose-6-phosphate + H+  (system)
   Genes: TD01GL001443

2. glucose-6-phosphate isomerase;phosphoglucose isomerase;phosphohexose isomerase;glucose 6-phosphate isomerase;Glucose-6-phosphate isomerase (PGLUCISOM-RXN), EC 5.3.1.9
   D-glucose-6-phosphate ⇌ beta-D-fructofuranose 6-phosphate  (system)
   Genes: TD01GL001404 or TD01GL002404

3. L-glutaminemdashD-fructose-6-phosphate aminotransferase;D-glucosamine-6-phosphate synthase;glucosamine:fructose-6-phosphate aminotransferase;glutamine:fructose-6-phosphate amidotransferase;glutaminemdashfructose-6-phosphate transaminase;glucosamine-fructose-6-phosphate aminotransferase (L-GLN-FRUCT-6-P-AMINOTRANS-RXN), EC 2.6.1.16
   beta-D-fructofuranose 6-phosphate + L-glutamine ⇌ D-Glucosamine phosphate + L-glutamate  (system)
   Genes: TD01GL002494

4. UDP-N-acetylglucosamine pyrophosphorylase;UDP-N-acetylglucosamine diphosphorylase;N-acetylglucosamine-1-phosphate uridyltransferase;N-acetylglucosamine-1-phosphate uridylyltransferase (NAG1P-URIDYLTRANS-RXN), EC 2.7.7.23
   N-acetyl-alpha-D-glucosamine 1-phosphate + H+ + UTP → diphosphate + UDP-N-acetyl-alpha-D-glucosamine  (system)
   Genes: TD01GL003773